Cofactor and Prosthetic Group Biosynthesis in Escherichia coli (genome 562.28149)
Subsystem of BiGGr 562_28149, a genome-scale metabolic model of Escherichia coli (genome 562.28149). It holds 145 reactions and 131 genes.
The model file names no subsystems; reactions are grouped by the subsystem or pathway that their identifiers have in BiGG, VMH, KEGG or MetaCyc, so a group may be only a fragment of its pathway.

1. 3,4-Dihydroxy-2-butanone-4-phosphate synthase, EC 4.1.99.12
   D-ribulose 5-phosphate(2-) → (2S)-2-hydroxy-3-oxobutyl phosphate(2-) + formate + hydron  (cytosol)
   Genes: NDOHLCFO_00642

2. 5-amino-6-(5-phosphoribosylamino)uracil reductase, EC 1.1.1.193
   5-amino-6-(5-phospho-D-ribosylamino)uracil(2-) + hydron + NADPH(4-) → 5-amino-6-(5-phosphoribitylamino)uracil(2-) + NADP(3-)  (cytosol)
   Genes: NDOHLCFO_02608

3. pyrimidine phosphatase, EC 3.1.3.-, 3.1.3.104
   5-amino-6-(5-phosphoribitylamino)uracil(2-) + H2O → 5-amino-6-(D-ribitylamino)uracil + phosphate  (cytosol)
   Genes: NDOHLCFO_03061 or NDOHLCFO_01474

4. glutathione oxidoreductase, EC 1.8.1.7
   glutathione disulfide(2-) + hydron + NADPH(4-) ⇌ 2 glutathionate(1-) + NADP(3-)  (cytosol)
   Genes: NDOHLCFO_01140

5. formaldehyde glutathione ligase (spontaneous), EC 4.4.1.22
   formaldehyde + glutathionate(1-) ⇌ S-(hydroxymethyl)glutathione(1-)  (cytosol)
   Genes: none (spontaneous)

6. formaldehyde dehydrogenase, EC 1.1.1, 1.1.1.284
   S-(hydroxymethyl)glutathione(1-) + NAD(1-) ⇌ S-formylglutathionate(1-) + hydron + NADH(2-)  (cytosol)
   Genes: NDOHLCFO_02558

7. S-Formylglutathione hydralase, EC 3.1.2.12
   S-formylglutathionate(1-) + H2O → formate + glutathionate(1-) + hydron  (cytosol)
   Genes: NDOHLCFO_04415 or NDOHLCFO_02557

8. coproporphyrinogen oxidase (O2 required), EC 1.3.3.3
   coproporphyrinogen III(4-) + 2 hydron + dioxygen → 2 CO2 + 2 H2O + protoporphyrinogen(2-)  (cytosol)
   Genes: NDOHLCFO_00062

9. protoporphyrinogen oxidase (aerobic), EC 1.3.3.4
   1.5 dioxygen + protoporphyrinogen(2-) → 3 H2O + protoporphyrinate  (cytosol)
   Genes: NDOHLCFO_01509

10. Ferrochelatase, EC 4.99.1.1
   iron(2+) + protoporphyrinate → 2 hydron + ferroheme b(2-)  (cytosol)
   Genes: NDOHLCFO_02668 or NDOHLCFO_00057 or NDOHLCFO_03224

11. uroporphyrinogen decarboxylase (uroporphyrinogen III), EC 4.1.1.37
   4 hydron + uroporphyrinogen III(8-) → 4 CO2 + coproporphyrinogen III(4-)  (cytosol)
   Genes: NDOHLCFO_01660

12. Oxygen Independent coproporphyrinogen-III oxidase, EC 1.3.98.3, 1.3.99.22
   2 (S)-S-adenosyl-L-methionine + coproporphyrinogen III(4-) → 2 CO2 + 2 5'-deoxyadenosine + 2 L-methionine + protoporphyrinogen(2-)  (cytosol)
   Genes: NDOHLCFO_01525

13. 5'-deoxyadenosine nuclosidase
   5'-deoxyadenosine + H2O → 5-deoxy-D-ribose + adenine  (cytosol)
   Genes: NDOHLCFO_02267

14. protoporphyrinogen oxidase (anaerobic), EC 1.3.3.4
   3 fumarate(2-) + protoporphyrinogen(2-) → protoporphyrinate + 3 succinate(2-)  (cytosol)
   Genes: NDOHLCFO_01509

15. thiamine-phosphate diphosphorylase, EC 2.5.1.3
   4-amino-2-methyl-5-diphosphonatooxymethylpyrimidine(3-) + 4-methyl-5-(2-phosphonatooxyethyl)thiazole(2-) + hydron → diphosphate(3-) + thiamine(1+) monophosphate(2-)  (cytosol)
   Genes: NDOHLCFO_01656

16. (L-seryl)adenylate synthase
   ATP(4-) + hydron + L-serine ⇌ diphosphate(3-) + L-seryl-AMP  (cytosol)
   Genes: NDOHLCFO_02752

17. enterochelin synthase
   3 2,3-dihydroxybenzoyl 5'-adenylate(1-) + 3 L-seryl-AMP → 6 adenosine 5'-monophosphate(2-) + enterobactin + 9 hydron  (cytosol)
   Genes: NDOHLCFO_02748

18. phosphopantothenoylcysteine decarboxylase, EC 4.1.1.36
   N-[(R)-4-phosphonatopantothenoyl]-L-cysteinate(3-) + hydron → CO2 + D-pantetheine 4'-phosphate(2-)  (cytosol)
   Genes: NDOHLCFO_01297

19. pantetheine-phosphate adenylyltransferase, EC 2.7.7.3
   ATP(4-) + hydron + D-pantetheine 4'-phosphate(2-) → 3'-dephospho-CoA(2-) + diphosphate(3-)  (cytosol)
   Genes: NDOHLCFO_01292

20. dephospho-CoA kinase, EC 2.7.1.24
   ATP(4-) + 3'-dephospho-CoA(2-) → ADP(3-) + coenzyme A(4-) + hydron  (cytosol)
   Genes: NDOHLCFO_02213

21. ThDP adenylyl transferase, EC 2.7.7
   ADP(3-) + hydron + thiamine(1+) diphosphate(3-) → adenosine thiamine triphosphate(2-) + phosphate  (cytosol)

22. o-succinylbenzoate-CoA ligase, EC 6.2.1.26
   ATP(4-) + coenzyme A(4-) + 2-succinatobenzoate → adenosine 5'-monophosphate(2-) + diphosphate(3-) + 4-(2-carboxyphenyl)-4-oxobutanoyl-CoA(5-)  (cytosol)
   Genes: NDOHLCFO_04579

23. 1,4-dihydroxy-2-napthoyl-CoA synthase
   hydron + 4-(2-carboxyphenyl)-4-oxobutanoyl-CoA(5-) → 1,4-dihydroxy-2-naphthoyl-CoA(4-) + H2O  (cytosol)
   Genes: NDOHLCFO_04581

24. 1,4-dihydroxy-2-napthoyl-CoA thioesterase
   1,4-dihydroxy-2-naphthoyl-CoA(4-) + H2O → coenzyme A(4-) + 1,4-dihydroxy-2-naphthoate + hydron  (cytosol)
   Genes: NDOHLCFO_03674

25. 1,4-dihydroxy-2-naphthoate octaprenyltransferase, EC 2.5.1.74
   1,4-dihydroxy-2-naphthoate + hydron + all-trans-octaprenyl diphosphate(3-) → 2-demethylmenaquinol-8 + CO2 + diphosphate(3-)  (cytosol)
   Genes: NDOHLCFO_01593

26. S-adenosylmethione:2-demthylmenaquinole methyltransferase (menaquinone 8), EC 2.1.1.163
   2-demethylmenaquinol-8 + (S)-S-adenosyl-L-methionine → S-adenosyl-L-homocysteine zwitterion + hydron + menaquinol-8  (cytosol)
   Genes: NDOHLCFO_01494

27. nicotinamide-nucleotide adenylyltransferase, EC 2.7.7.1, 2.7.7.18
   ATP(4-) + hydron + NMN(-) → NAD(1-) + diphosphate(3-)  (cytosol)
   Genes: NDOHLCFO_02104 or NDOHLCFO_02805

28. NAD kinase, EC 2.7.1.23
   ATP(4-) + NAD(1-) → ADP(3-) + hydron + NADP(3-)  (cytosol)
   Genes: NDOHLCFO_00236

29. 2,3-dihydro-2,3-dihydroxybenzoate dehydrogenase, EC 1.3.1.28
   2,3-dihydroxy-2,3-dihydrobenzoate + NAD(1-) ⇌ 2,3-dihydroxybenzoate + hydron + NADH(2-)  (cytosol)
   Genes: NDOHLCFO_02762

30. 2,3-dihydroxybenzoate adenylate synthase, EC 2.7.7.58
   2,3-dihydroxybenzoate + ATP(4-) + hydron → 2,3-dihydroxybenzoyl 5'-adenylate(1-) + diphosphate(3-)  (cytosol)
   Genes: NDOHLCFO_02760

31. 1-deoxy-D-xylulose 5-phosphate synthase, EC 2.2.1.7
   glyceraldehyde 3-phosphate(2-) + hydron + pyruvate → CO2 + 1-deoxy-D-xylulose 5-phosphate(2-)  (cytosol)
   Genes: NDOHLCFO_02614

32. 1-deoxy-D-xylulose reductoisomerase, EC 1.1.1.267
   1-deoxy-D-xylulose 5-phosphate(2-) + hydron + NADPH(4-) → 2-C-methyl-D-erythritol 4-phosphate(2-) + NADP(3-)  (cytosol)
   Genes: NDOHLCFO_02280

33. 2-C-methyl-D-erythritol 4-phosphate cytidylyltransferase, EC 2.7.7.60
   2-C-methyl-D-erythritol 4-phosphate(2-) + CTP(4-) + hydron → 4-CDP-2-C-methyl-D-erythritol(2-) + diphosphate(3-)  (cytosol)
   Genes: NDOHLCFO_00346

34. 4-(cytidine 5'-diphospho)-2-C-methyl-D-erythritol kinase, EC 2.7.1.148
   4-CDP-2-C-methyl-D-erythritol(2-) + ATP(4-) → 4-CDP-2-C-methyl-D-erythritol 2-phosphate(4-) + ADP(3-) + hydron  (cytosol)
   Genes: NDOHLCFO_04228

35. 2-C-methyl-D-erythritol 2,4-cyclodiphosphate synthase, EC 4.6.1.12
   4-CDP-2-C-methyl-D-erythritol 2-phosphate(4-) → 2-C-methyl-D-erythritol 2,4-cyclic diphosphate(2-) + cytidine 5'-monophosphate(2-)  (cytosol)
   Genes: NDOHLCFO_00345

36. nicotinate-nucleotide diphosphorylase (carboxylating), EC 2.4.2.19
   2 hydron + 5-O-phosphonato-alpha-D-ribofuranosyl diphosphate(5-) + quinolinate(2-) → CO2 + nicotinate D-ribonucleotide(2-) + diphosphate(3-)  (cytosol)
   Genes: NDOHLCFO_02218

37. Nicotinate-nucleotide dimethylbenzimidazole phosphoribosyltransferase, EC 2.4.2.21
   5,6-dimethylbenzimidazole + nicotinate D-ribonucleotide(2-) → alpha-ribazole 5'-phosphate(2-) + hydron + nicotinate  (cytosol)
   Genes: NDOHLCFO_03361

38. alpha-ribazole 5-phosphate phosphatase, EC 3.1.3.73
   alpha-ribazole 5'-phosphate(2-) + H2O → phosphate + alpha-ribazole  (cytosol)
   Genes: NDOHLCFO_02804

39. Adenosylcobalamin 5'-phosphate synthase, EC 2.7.8.26
   adenosylcobinamide guanosyl diphosphate(1-) + alpha-ribazole → cobamamide + guanosine 5'-monophosphate(2-) + hydron  (cytosol)
   Genes: NDOHLCFO_03360

40. cob(I)alamin adenosyltransferase, EC 2.5.1.17
   ATP(4-) + cob(I)alamin(1-) + hydron ⇌ cobamamide + triphosphate(4-)  (cytosol)
   Genes: NDOHLCFO_04083

41. Cobinamide adenyltransferase, EC 2.5.1.17
   ATP(4-) + cobinamide + hydron ⇌ adenosylcobinamide + triphosphate(4-)  (cytosol)
   Genes: NDOHLCFO_04083

42. Adenosyl cobinamide kinase, EC 2.7.1.156
   adenosylcobinamide + ATP(4-) → adenosylcobinamide phosphate(1-) + ADP(3-) + hydron  (cytosol)
   Genes: NDOHLCFO_03359

43. Adenosyl cobinamide phosphate guanyltransferase, EC 2.7.7.62
   adenosylcobinamide phosphate(1-) + GTP(4-) + hydron → adenosylcobinamide guanosyl diphosphate(1-) + diphosphate(3-)  (cytosol)
   Genes: NDOHLCFO_03359

44. Octaprenyl-hydroxybenzoate decarboxylase, EC 4.1.1.98
   4-hydroxy-3-octaprenylbenzoate + hydron → 2-octaprenylphenol + CO2  (cytosol)
   Genes: NDOHLCFO_04628

45. 2-Octaprenylphenol hydroxylase (anaerobic)
   2-octaprenylphenol + 2 ATP(4-) + 3 H2O + NAD(1-) → 3-(all-trans-octaprenyl)benzene-1,2-diol + 2 ADP(3-) + 3 hydron + NADH(2-) + 2 phosphate  (cytosol)

46. 2-octaprenyl-6-hydroxyphenol methylase, EC 2.1.1.222
   3-(all-trans-octaprenyl)benzene-1,2-diol + (S)-S-adenosyl-L-methionine → 2-methoxy-6-(all-trans-octaprenyl)phenol + S-adenosyl-L-homocysteine zwitterion + hydron  (cytosol)
   Genes: NDOHLCFO_04549

47. 2-octaprenyl-6-methoxyphenol hydroxylase (NADPH)
   2-methoxy-6-(all-trans-octaprenyl)phenol + hydron + NADPH(4-) + dioxygen → 6-methoxy-2-octaprenylhydroquinone + H2O + NADP(3-)  (cytosol)
   Genes: NDOHLCFO_00519

48. 2-Octaprenyl-6-methoxy-benzoquinol methylase, EC 2.1.1.201
   6-methoxy-2-octaprenylhydroquinone + (S)-S-adenosyl-L-methionine → 5-methoxy-2-methyl-3-octaprenylhydroquinone + S-adenosyl-L-homocysteine zwitterion + hydron  (cytosol)
   Genes: NDOHLCFO_01494

49. 2-Octaprenyl-3-methyl-6-methoxy-1,4-benzoquinol hydroxylase (anaerobic)
   5-methoxy-2-methyl-3-octaprenylhydroquinone + 2 ATP(4-) + 3 H2O + NAD(1-) → 3-demethylubiquinol-8 + 2 ADP(3-) + 3 hydron + NADH(2-) + 2 phosphate  (cytosol)

50. 3-Dimethylubiquinonol 3-methyltransferase, EC 2.1.1.64
   3-demethylubiquinol-8 + (S)-S-adenosyl-L-methionine → S-adenosyl-L-homocysteine zwitterion + hydron + ubiquinol-8  (cytosol)
   Genes: NDOHLCFO_04549

51. 1-hydroxy-2-methyl-2-(E)-butenyl 4-diphosphate reductase (dmpp), EC 1.17.1.2
   (2E)-4-hydroxy-3-methylbut-2-enyl diphosphate(3-) + hydron + NADH(2-) → prenyl diphosphate(3-) + H2O + NAD(1-)  (cytosol)
   Genes: NDOHLCFO_02142

52. dimethylallyltranstransferase, EC 2.5.1.1
   prenyl diphosphate(3-) + isopentenyl diphosphate(3-) → geranyl diphosphate(3-) + diphosphate(3-)  (cytosol)
   Genes: NDOHLCFO_02615

53. geranyltranstransferase, EC 2.5.1.10
   geranyl diphosphate(3-) + isopentenyl diphosphate(3-) → 2-trans,6-trans-farnesyl diphosphate(3-) + diphosphate(3-)  (cytosol)
   Genes: NDOHLCFO_02615

54. Undecaprenyl diphosphate synthase, EC 2.5.1, 2.5.1.31, 2.5.1.
   2-trans,6-trans-farnesyl diphosphate(3-) + 8 isopentenyl diphosphate(3-) → 8 diphosphate(3-) + ditrans,polycis-undecaprenyl diphosphate(3-)  (cytosol)
   Genes: NDOHLCFO_02281

55. Octaprenyl pyrophosphate synthase, EC 2.5.1.90
   2-trans,6-trans-farnesyl diphosphate(3-) + 5 isopentenyl diphosphate(3-) → all-trans-octaprenyl diphosphate(3-) + 5 diphosphate(3-)  (cytosol)
   Genes: NDOHLCFO_00788

56. Hydroxybenzoate octaprenyltransferase, EC 2.5.1.39
   4-hydroxybenzoate + all-trans-octaprenyl diphosphate(3-) → 4-hydroxy-3-octaprenylbenzoate + diphosphate(3-)  (cytosol)
   Genes: NDOHLCFO_01707

57. isopentenyl-diphosphate D-isomerase, EC 5.3.3.2
   isopentenyl diphosphate(3-) ⇌ prenyl diphosphate(3-)  (cytosol)
   Genes: NDOHLCFO_00500

58. NAD nucleosidase, EC 3.2.2.5, 3.2.2.6, 3.5.1.-
   H2O + NAD(1-) → ADP-D-ribose(2-) + hydron + nicotinamide  (cytosol)

59. 1-hydroxy-2-methyl-2-(E)-butenyl 4-diphosphate reductase (ipdp), EC 1.17.1.2
   (2E)-4-hydroxy-3-methylbut-2-enyl diphosphate(3-) + hydron + NADH(2-) → H2O + isopentenyl diphosphate(3-) + NAD(1-)  (cytosol)
   Genes: NDOHLCFO_02142

60. Pyridoxine 5'-phosphate synthase
   1-deoxy-D-xylulose 5-phosphate(2-) + NAD(1-) + 4-(phosphonatooxy)-L-threonine(2-) → CO2 + 2 H2O + hydron + NADH(2-) + pyridoxine 5'-phosphate(2-) + phosphate  (cytosol)
   Genes: NDOHLCFO_00187 and NDOHLCFO_02165

61. diaminohydroxyphosphoribosylaminopryrimidine deaminase (25drapp), EC 3.5.4.26
   2,5-diamino-6-(1-D-ribosylamino)pyrimidin-4(3H)-one 5'-phosphate(2-) + H2O + hydron → 5-amino-6-(5-phospho-D-ribosylamino)uracil(2-) + ammonium  (cytosol)
   Genes: NDOHLCFO_02608

62. aspartate 1-decarboxylase, EC 4.1.1.11, 4.1.1.15
   L-aspartate(1-) + hydron → beta-alanine + CO2  (cytosol)
   Genes: NDOHLCFO_02240

63. pantothenate synthase, EC 6.3.2.1
   beta-alanine + ATP(4-) + (R)-pantoate → adenosine 5'-monophosphate(2-) + hydron + (R)-pantothenate + diphosphate(3-)  (cytosol)
   Genes: NDOHLCFO_02242

64. Biotin sulfoxide reductase, EC 1.-.-.-
   biotinate sulfoxide(1-) + hydron + NADPH(4-) → biotinate + H2O + NADP(3-)  (cytosol)
   Genes: NDOHLCFO_01199

65. NADP phosphatase, EC 3.1.3.-, 3.1.3.1, 3.1.3.2
   H2O + NADP(3-) → NAD(1-) + phosphate  (cytosol)

66. Erythrose 4-phosphate dehydrogenase, EC 1.2.1.72
   D-erythrose 4-phosphate(2-) + H2O + NAD(1-) ⇌ 4-O-phosphonato-D-erythronate(3-) + 2 hydron + NADH(2-)  (cytosol)
   Genes: NDOHLCFO_00537 or NDOHLCFO_03577

67. Erythronate 4-phosphate (4per) dehydrogenase, EC 1.1.1.290
   4-O-phosphonato-D-erythronate(3-) + NAD(1-) ⇌ hydron + NADH(2-) + (R)-3-hydroxy-2-oxo-4-(phosphonatoooxy)butanoate  (cytosol)
   Genes: NDOHLCFO_04637

68. Biotin sulfoxide reductase
   biotinate sulfoxide(1-) + hydron + NADH(2-) → biotinate + H2O + NAD(1-)  (cytosol)
   Genes: NDOHLCFO_01199

69. pyridoxine 5'-phosphate oxidase (anaerboic
   NAD(1-) + pyridoxine 5'-phosphate(2-) → hydron + NADH(2-) + pyridoxal 5'-phosphate(2-)  (cytosol)

70. flavin reductase, EC 1.5.1.30, 1.5.1.41
   hydron + NADPH(4-) + riboflavin → NADP(3-) + 1,5-dihydroriboflavin  (cytosol)
   Genes: NDOHLCFO_01503 or (NDOHLCFO_00363 and NDOHLCFO_00362)

71. dihydrofolate reductase, EC 1.5.1.3
   dihydrofolate(2-) + hydron + NADPH(4-) ⇌ NADP(3-) + (6S)-5,6,7,8-tetrahydrofolate(2-)  (cytosol)
   Genes: NDOHLCFO_03757 or NDOHLCFO_02161

72. 2-dehydropantoate 2-reductase, EC 1.1.1.169
   2-dehydropantoate + hydron + NADPH(4-) → NADP(3-) + (R)-pantoate  (cytosol)
   Genes: NDOHLCFO_02619 or NDOHLCFO_01438

73. flavin reductase (NAD), EC 1.5.1.36, 1.5.1.41
   hydron + NADH(2-) + riboflavin → NAD(1-) + 1,5-dihydroriboflavin  (cytosol)
   Genes: NDOHLCFO_01503

74. 7-cyano-7-deazaguanine reductase, EC 1.7.1.13
   3 hydron + 2 NADPH(4-) + 7-cyano-7-deazaguanine → 2 NADP(3-) + 7-ammoniomethyl-7-deazaguanine  (cytosol)
   Genes: NDOHLCFO_01900

75. 7-deaza-7-carboxyguanine synthase, EC 4.3.99.3
   5,6,7,8-tetrahydropterin-6-carboxylate + hydron → 7-carboxylato-7-deazaguanine + ammonium  (cytosol)

76. 7-cyano-7-carbaguanine synthase, EC 6.3.4.20
   ATP(4-) + 7-carboxylato-7-deazaguanine + ammonium → ADP(3-) + H2O + hydron + phosphate + 7-cyano-7-deazaguanine  (cytosol)
   Genes: NDOHLCFO_02638

77. Dihydromonapterin reductase
   7,8-dihydromonapterin + hydron + NADPH(4-) → NADP(3-) + tetrahydromonapterin  (cytosol)
   Genes: NDOHLCFO_03757

78. 2-succinyl-5-enolpyruvyl-6-hydroxy-3-cyclohexene-1-carboxylate synthase, EC 2.2.1.9
   2-oxoglutarate(2-) + hydron + isochorismate(2-) → (1R,2S,5S,6S)-2-(3-carboxylatopropanoyl)-5-[(1-carboxylatovinyl)oxy]-6-hydroxycyclohex-3-ene-1-carboxylate + CO2  (cytosol)
   Genes: NDOHLCFO_04583

79. 2-succinyl-6-hydroxy-2,4-cyclohexadiene 1-carboxylate synthase, EC 4.2.99.20
   (1R,2S,5S,6S)-2-(3-carboxylatopropanoyl)-5-[(1-carboxylatovinyl)oxy]-6-hydroxycyclohex-3-ene-1-carboxylate → (1R,6R)-2-(3-carboxylatopropanoyl)-6-hydroxycyclohexa-2,4-diene-1-carboxylate + pyruvate  (cytosol)
   Genes: NDOHLCFO_04582

80. O-succinylbenzoate-CoA synthase, EC 4.2.1.113
   (1R,6R)-2-(3-carboxylatopropanoyl)-6-hydroxycyclohexa-2,4-diene-1-carboxylate → H2O + 2-succinatobenzoate  (cytosol)
   Genes: NDOHLCFO_04580

81. 2-Octaprenyl-3-methyl-6-methoxy-1,4-benzoquinol hydroxylase (NADPHl)
   5-methoxy-2-methyl-3-octaprenylhydroquinone + hydron + NADPH(4-) + dioxygen → 3-demethylubiquinol-8 + H2O + NADP(3-)  (cytosol)
   Genes: NDOHLCFO_02827

82. 2-Octaprenylphenol hydroxylase (NADPH)
   2-octaprenylphenol + hydron + NADPH(4-) + dioxygen → 3-(all-trans-octaprenyl)benzene-1,2-diol + H2O + NADP(3-)  (cytosol)
   Genes: NDOHLCFO_00518

83. alanine transaminase
   L-alanine + pyridoxal 5'-phosphate(2-) → pyridoxamine 5'-phosphate(1-) + pyruvate  (cytosol)
   Genes: NDOHLCFO_03087 or NDOHLCFO_00174

84. pyridoxamine 5'-phosphate oxidase, EC 1.4.3.5
   H2O + dioxygen + pyridoxamine 5'-phosphate(1-) → hydrogen peroxide + ammonium + pyridoxal 5'-phosphate(2-)  (cytosol)
   Genes: NDOHLCFO_03724

85. D-alanine transaminase
   D-alanine + pyridoxal 5'-phosphate(2-) → pyridoxamine 5'-phosphate(1-) + pyruvate  (cytosol)
   Genes: NDOHLCFO_00174 or NDOHLCFO_03087

86. hypothetical enyme, EC 3.1.3.74
   H2O + pyridoxamine 5'-phosphate(1-) → phosphate + pyridoxaminium(1+)  (cytosol)

87. Pyridoxal 5-phosphate phosphatase, EC 3.1.3.74
   H2O + pyridoxal 5'-phosphate(2-) → phosphate + pyridoxal  (cytosol)
   Genes: NDOHLCFO_02640 or NDOHLCFO_01487 or NDOHLCFO_02927 or NDOHLCFO_02836

88. O-Phospho-4-hydroxy-L-threonine:2-oxoglutarate aminotransferase, EC 2.6.1.52
   L-glutamate(1-) + (R)-3-hydroxy-2-oxo-4-(phosphonatoooxy)butanoate ⇌ 2-oxoglutarate(2-) + 4-(phosphonatooxy)-L-threonine(2-)  (cytosol)
   Genes: NDOHLCFO_03124

89. pantothenate kinase, EC 2.7.1.33
   ATP(4-) + (R)-pantothenate → (R)-4'-phosphonatopantothenate(3-) + ADP(3-) + hydron  (cytosol)
   Genes: NDOHLCFO_01638

90. Pyridoxine 5-phosphate phosphatase, EC 3.1.3.74
   H2O + pyridoxine 5'-phosphate(2-) → phosphate + pyridoxine  (cytosol)
   Genes: NDOHLCFO_02927

91. pyridoxine kinase, EC 2.7.1.35
   ATP(4-) + pyridoxine → ADP(3-) + hydron + pyridoxine 5'-phosphate(2-)  (cytosol)
   Genes: NDOHLCFO_00043

92. pyridoxine 5'-phosphate oxidase, EC 1.4.3.5
   dioxygen + pyridoxine 5'-phosphate(2-) → hydrogen peroxide + pyridoxal 5'-phosphate(2-)  (cytosol)
   Genes: NDOHLCFO_03724

93. nicotinamidase, EC 3.5.1.19
   H2O + nicotinamide → nicotinate + ammonium  (cytosol)
   Genes: NDOHLCFO_03588

94. nicotinic acid mononucleotide pyrophosphorylase, EC 6.3.4.21
   ATP(4-) + H2O + nicotinate + 5-O-phosphonato-alpha-D-ribofuranosyl diphosphate(5-) → ADP(3-) + nicotinate D-ribonucleotide(2-) + phosphate + diphosphate(3-)  (cytosol)
   Genes: NDOHLCFO_03148

95. thiazole phosphate synthesis
   ATP(4-) + L-cysteine zwitterion + 1-deoxy-D-xylulose 5-phosphate(2-) + L-tyrosine → p-hydroxybenzyl alcohol + 4-methyl-5-(2-phosphonatooxyethyl)thiazole(2-) + L-alanine + adenosine 5'-monophosphate(2-) + CO2 + H2O + hydron + diphosphate(3-)  (cytosol)
   Genes: NDOHLCFO_00705

96. triphosphoribosyl-dephospho-CoA synthase, EC 2.4.2.52
   ATP(4-) + 3'-dephospho-CoA(2-) → 2'-(5-triphosphoribosyl)-3'-dephospho-CoA(6-) + adenine  (cytosol)
   Genes: NDOHLCFO_02780

97. thiamine-phosphate kinase, EC 2.7.4.16
   ATP(4-) + thiamine(1+) monophosphate(2-) → ADP(3-) + thiamine(1+) diphosphate(3-)  (cytosol)
   Genes: NDOHLCFO_02611

98. thiamin pyrophosphatase, EC 3.6.1, 3.6.1.-, 3.6.1.15
   H2O + thiamine(1+) diphosphate(3-) → hydron + phosphate + thiamine(1+) monophosphate(2-)  (cytosol)
   Genes: NDOHLCFO_03335

99. riboflavin synthase, EC 2.5.1.9
   2 6,7-dimethyl-8-(1-D-ribityl)lumazine → 5-amino-6-(D-ribitylamino)uracil + riboflavin  (cytosol)
   Genes: NDOHLCFO_03698

100. hydroxymethylpyrimidine kinase (ATP), EC 2.7.1.49
   4-amino-5-hydroxymethyl-2-methylpyrimidine + ATP(4-) → 4-amino-2-methyl-5-phosphonatooxymethylpyrimidine(2-) + ADP(3-) + hydron  (cytosol)
   Genes: NDOHLCFO_04364 or NDOHLCFO_00043

101. phosphomethylpyrimidine kinase, EC 2.7.4.7
   4-amino-2-methyl-5-phosphonatooxymethylpyrimidine(2-) + ATP(4-) → 4-amino-2-methyl-5-diphosphonatooxymethylpyrimidine(3-) + ADP(3-)  (cytosol)
   Genes: NDOHLCFO_04364

102. 2-Methyl-4-amino-5-hydroxymethylpyrimidine diphosphatase
   4-amino-2-methyl-5-diphosphonatooxymethylpyrimidine(3-) + H2O → 4-amino-2-methyl-5-phosphonatooxymethylpyrimidine(2-) + hydron + phosphate  (cytosol)
   Genes: NDOHLCFO_02640 or NDOHLCFO_03335

103. isochorismate synthase, EC 5.4.4.2
   chorismate(2-) ⇌ isochorismate(2-)  (cytosol)
   Genes: NDOHLCFO_04584

104. isochorismatase, EC 3.3.2.1
   H2O + isochorismate(2-) → 2,3-dihydroxy-2,3-dihydrobenzoate + pyruvate  (cytosol)
   Genes: NDOHLCFO_02761

105. glutamate-1-semialdehyde aminotransferase, EC 5.4.3.8
   (S)-4-amino-5-oxopentanoic acid ⇌ 5-aminolevulinic acid  (cytosol)
   Genes: NDOHLCFO_02262

106. porphobilinogen synthase, EC 4.2.1.24
   2 5-aminolevulinic acid → 2 H2O + hydron + porphobilinogen(1-)  (cytosol)
   Genes: NDOHLCFO_02567

107. hydroxymethylbilane synthase, EC 2.5.1.61, 4.3.1.8
   H2O + 4 porphobilinogen(1-) → preuroporphyrinogen(8-) + 4 ammonium  (cytosol)
   Genes: NDOHLCFO_01467

108. uroporphyrinogen-III synthase, EC 4.2.1.75
   preuroporphyrinogen(8-) → H2O + uroporphyrinogen III(8-)  (cytosol)
   Genes: NDOHLCFO_01466

109. uroporphyrinogen methyltransferase, EC 2.1.1.107
   2 (S)-S-adenosyl-L-methionine + uroporphyrinogen III(8-) → 2 S-adenosyl-L-homocysteine zwitterion + precorrin-2(7-) + hydron  (cytosol)
   Genes: NDOHLCFO_00963

110. 4-amino-4-deoxychorismate synthase, EC 2.6.1.85
   chorismate(2-) + L-glutamine → 4-amino-4-deoxychorismate(1-) + L-glutamate(1-)  (cytosol)
   Genes: NDOHLCFO_03545 and NDOHLCFO_00955

111. 4-aminobenzoate synthase, EC 4.1.3.38
   4-amino-4-deoxychorismate(1-) → 4-aminobenzoate + hydron + pyruvate  (cytosol)
   Genes: NDOHLCFO_03297 or NDOHLCFO_01706

112. dihydropteroate synthase, EC 2.5.1.15
   4-aminobenzoate + (2-amino-4-hydroxy-7,8-dihydropteridin-6-yl)methyl diphosphate(3-) → 7,8-dihydropteroate + diphosphate(3-)  (cytosol)
   Genes: NDOHLCFO_00778

113. dihydrofolate synthase, EC 6.3.2.12, 6.3.2.17
   ATP(4-) + 7,8-dihydropteroate + L-glutamate(1-) → ADP(3-) + dihydrofolate(2-) + hydron + phosphate  (cytosol)
   Genes: NDOHLCFO_04632

114. p-aminobenzoyl-glutamate hydrolase
   N-(4-aminobenzoyl)-L-glutamate + H2O ⇌ 4-aminobenzoate + L-glutamate(1-)  (cytosol)
   Genes: NDOHLCFO_04013 and NDOHLCFO_04012

115. gamma-glutamylcysteine synthetase, EC 6.3.2.2
   ATP(4-) + L-cysteine zwitterion + L-glutamate(1-) → ADP(3-) + L-gamma-glutamyl-L-cysteinate(1-) + hydron + phosphate  (cytosol)
   Genes: NDOHLCFO_00285

116. glutathione synthetase, EC 6.3.2.3
   ATP(4-) + L-gamma-glutamyl-L-cysteinate(1-) + glycine → ADP(3-) + glutathionate(1-) + hydron + phosphate  (cytosol)
   Genes: NDOHLCFO_00553

117. nicotinamide-nucleotide amidase, EC 3.5.1.42
   H2O + NMN(-) → ammonium + nicotinate D-ribonucleotide(2-)  (cytosol)
   Genes: NDOHLCFO_00298

118. NAD synthase (nh3), EC 6.3.1.5, 6.3.5.1
   ATP(4-) + deamido-NAD(2-) + ammonium → adenosine 5'-monophosphate(2-) + hydron + NAD(1-) + diphosphate(3-)  (cytosol)
   Genes: NDOHLCFO_03617

119. 1-Deoxy-D-xylulose kinase, EC 2.7.1
   ATP(4-) + 1-deoxy-D-xylulose → ADP(3-) + 1-deoxy-D-xylulose 5-phosphate(2-) + hydron  (cytosol)
   Genes: NDOHLCFO_01216

120. 3-methyl-2-oxobutanoate hydroxymethyltransferase, EC 2.1.2.11
   3-methyl-2-oxobutanoate + H2O + (6R)-5,10-methylenetetrahydrofolate(2-) → 2-dehydropantoate + (6S)-5,6,7,8-tetrahydrofolate(2-)  (cytosol)
   Genes: NDOHLCFO_02243

121. thiamine kinase, EC 2.7.1.89
   ATP(4-) + thiamine(1+) → ADP(3-) + hydron + thiamine(1+) monophosphate(2-)  (cytosol)
   Genes: NDOHLCFO_03307

122. Chorismate pyruvate lyase, EC 4.1.3.40
   chorismate(2-) → 4-hydroxybenzoate + pyruvate  (cytosol)
   Genes: NDOHLCFO_01706 or NDOHLCFO_03297

123. L-aspartate oxidase
   L-aspartate(1-) + ubiquinone-8 → hydron + iminoaspartate + ubiquinol-8  (cytosol)
   Genes: NDOHLCFO_00197

124. quinolinate synthase, EC 2.5.1.72
   glycerone phosphate(2-) + iminoaspartate → 2 H2O + phosphate + quinolinate(2-)  (cytosol)
   Genes: NDOHLCFO_02911

125. L-aspartate oxidase, EC 1.5.99
   L-aspartate(1-) + fumarate(2-) → hydron + iminoaspartate + succinate(2-)  (cytosol)
   Genes: NDOHLCFO_00197

126. L-aspartate oxidase
   L-aspartate(1-) + menaquinone-8 → hydron + iminoaspartate + menaquinol-8  (cytosol)
   Genes: NDOHLCFO_00197

127. L-aspartate oxidase, EC 1.4.3.16
   L-aspartate(1-) + dioxygen → hydrogen peroxide + hydron + iminoaspartate  (cytosol)
   Genes: NDOHLCFO_00197

128. 2,3-dihydroxybenzoylserine hydrolase
   N-(2,3-dihydroxybenzoyl)-L-serinate + H2O → 2,3-dihydroxybenzoate + L-serine  (cytosol)

129. NMN nucleosidase, EC 3.2.2.14
   H2O + NMN(-) → hydron + nicotinamide + D-ribofuranose 5-phosphate(2-)  (cytosol)

130. adenosylmethionine-8-amino-7-oxononanoate transaminase, EC 2.6.1.62
   (8S)-8-amino-7-oxononanoic acid zwitterion + (S)-S-adenosyl-L-methionine ⇌ S-adenosyl-4-methylthio-2-oxobutanoate + (7R,8S)-7,8-diammoniononanoate  (cytosol)
   Genes: NDOHLCFO_02991

131. dethiobiotin synthase, EC 6.3.3.3
   ATP(4-) + CO2 + (7R,8S)-7,8-diammoniononanoate → ADP(3-) + (4R,5S)-dethiobiotin(1-) + 3 hydron + phosphate  (cytosol)
   Genes: NDOHLCFO_02995

132. glutathione hydralase (periplasmic), EC 3.4.19, 3.4.19.13
   glutathionate(1-) + H2O → L-cysteinylglycine zwitterion + L-glutamate(1-)  (periplasm)
   Genes: NDOHLCFO_01040

133. Malonyl-CoA methyltransferase
   (S)-S-adenosyl-L-methionine + malonyl-CoA(5-) → S-adenosyl-L-homocysteine zwitterion + malonyl-CoA methyl ester(4-)  (cytosol)
   Genes: NDOHLCFO_02994

134. tyrosine lyase, EC 4.1.99.19
   (S)-S-adenosyl-L-methionine + NADPH(4-) + L-tyrosine → p-cresol + 5'-deoxyadenosine + dehydroglycinate + hydron + L-methionine + NADP(3-)  (cytosol)
   Genes: NDOHLCFO_01653

135. carboxy-S-adenosyl-L-methionine synthase
   (S)-S-adenosyl-L-methionine + prephenate(2-) → S-adenosyl-S-carboxymethyl-L-homocysteine dizwitterion + H2O + keto-phenylpyruvate  (cytosol)
   Genes: NDOHLCFO_03485

136. 4-Hydroxy-L-threonine kinase, EC 2.7.1
   4-hydroxy-L-threonine + ATP(4-) → ADP(3-) + hydron + 4-(phosphonatooxy)-L-threonine(2-)  (cytosol)
   Genes: NDOHLCFO_02118

137. GTP cyclohydrolase II (25drapp), EC 3.5.4.25
   GTP(4-) + 3 H2O → 2,5-diamino-6-(1-D-ribosylamino)pyrimidin-4(3H)-one 5'-phosphate(2-) + formate + 2 hydron + diphosphate(3-)  (cytosol)
   Genes: NDOHLCFO_04073

138. GTP diphosphokinase, EC 2.7.6.5
   ATP(4-) + GTP(4-) → adenosine 5'-monophosphate(2-) + guanosine 3'-diphosphate 5'-triphosphate(7-) + hydron  (cytosol)
   Genes: NDOHLCFO_00383

139. guanosine 3'-diphosphate 5'-triphosphate 3'-diphosphatase, EC 3.1.7.2
   guanosine 3'-diphosphate 5'-triphosphate(7-) + H2O → GTP(4-) + diphosphate(3-)  (cytosol)
   Genes: NDOHLCFO_01309

140. GTP cyclohydrolase I, EC 3.5.4.16
   GTP(4-) + H2O → 7,8-dihydroneopterin 3'-triphosphate(4-) + formate + hydron  (cytosol)
   Genes: NDOHLCFO_04414

141. Dihydroneopterin triphosphate pyrophosphatase, EC 3.6.1.67
   7,8-dihydroneopterin 3'-triphosphate(4-) + H2O → 7,8-dihydroneopterin 3'-phosphate(2-) + hydron + diphosphate(3-)  (cytosol)
   Genes: NDOHLCFO_03490 or NDOHLCFO_02210

142. dihydroneopterin triphosphate 2'-epimerase, EC 5.1.99.
   7,8-dihydroneopterin 3'-triphosphate(4-) ⇌ 7,8-dihydromonapterin 3-triphosphate(4-)  (cytosol)
   Genes: NDOHLCFO_04620

143. 6-carboxy-5,6,7,8-tetrahydropterin synthase, EC 4.1.2.50
   7,8-dihydroneopterin 3'-triphosphate(4-) + H2O → acetaldehyde + 5,6,7,8-tetrahydropterin-6-carboxylate + hydron + triphosphate(4-)  (cytosol)
   Genes: NDOHLCFO_00364

144. guanosine-3',5'-bis(diphosphate) 3'-diphosphatase, EC 3.1.7.2
   H2O + guanosine 3',5'-bis(diphosphate)(6-) → GDP(3-) + diphosphate(3-)  (cytosol)
   Genes: NDOHLCFO_01309

145. GDP diphosphokinase, EC 2.7.6.5
   ATP(4-) + GDP(3-) → adenosine 5'-monophosphate(2-) + hydron + guanosine 3',5'-bis(diphosphate)(6-)  (cytosol)
   Genes: NDOHLCFO_00383 or NDOHLCFO_01309

Genes: NDOHLCFO_03087, NDOHLCFO_00174, NDOHLCFO_02608, NDOHLCFO_00642, NDOHLCFO_03698, NDOHLCFO_03061, NDOHLCFO_01474, NDOHLCFO_00062, NDOHLCFO_01140, NDOHLCFO_02615, NDOHLCFO_01466, NDOHLCFO_01660, NDOHLCFO_02281, NDOHLCFO_01656, NDOHLCFO_01297, NDOHLCFO_00043, NDOHLCFO_03724, NDOHLCFO_03124, NDOHLCFO_02104, NDOHLCFO_02805, NDOHLCFO_04364, NDOHLCFO_00236, NDOHLCFO_04584, NDOHLCFO_04580, NDOHLCFO_02762, NDOHLCFO_02761, NDOHLCFO_02640, NDOHLCFO_01487, NDOHLCFO_02927, NDOHLCFO_02836, NDOHLCFO_02262, NDOHLCFO_02614, NDOHLCFO_04228, NDOHLCFO_00345, NDOHLCFO_02218, NDOHLCFO_04549, NDOHLCFO_01292, NDOHLCFO_02280, NDOHLCFO_04073, NDOHLCFO_04628, NDOHLCFO_03545, NDOHLCFO_00955, NDOHLCFO_03297, NDOHLCFO_01706, NDOHLCFO_02804, NDOHLCFO_00383, NDOHLCFO_02668, NDOHLCFO_00057, NDOHLCFO_03224, NDOHLCFO_01707, NDOHLCFO_01638, NDOHLCFO_00788, NDOHLCFO_02213, NDOHLCFO_02142, NDOHLCFO_00298, NDOHLCFO_03588, NDOHLCFO_02240, NDOHLCFO_02995, NDOHLCFO_00285, NDOHLCFO_03617, NDOHLCFO_03359, NDOHLCFO_03360, NDOHLCFO_02611, NDOHLCFO_01216, NDOHLCFO_00187, NDOHLCFO_02165, NDOHLCFO_02567, NDOHLCFO_02748, NDOHLCFO_02243, NDOHLCFO_03307, NDOHLCFO_02752, NDOHLCFO_01199, NDOHLCFO_04414, NDOHLCFO_04632, NDOHLCFO_00197, NDOHLCFO_00778, NDOHLCFO_02911, NDOHLCFO_04083, NDOHLCFO_03335, NDOHLCFO_01503, NDOHLCFO_00363, NDOHLCFO_00362, NDOHLCFO_01309, NDOHLCFO_03490, NDOHLCFO_02210, NDOHLCFO_02558, NDOHLCFO_04620, NDOHLCFO_01467, NDOHLCFO_00346, NDOHLCFO_03148, NDOHLCFO_03757, NDOHLCFO_02161, NDOHLCFO_03361, NDOHLCFO_00537, NDOHLCFO_03577, NDOHLCFO_02619, NDOHLCFO_01438, NDOHLCFO_02991, NDOHLCFO_00553, NDOHLCFO_01525, NDOHLCFO_01509, NDOHLCFO_04579, NDOHLCFO_02242, NDOHLCFO_00500, NDOHLCFO_00963, NDOHLCFO_02780, NDOHLCFO_02760, NDOHLCFO_01494, NDOHLCFO_04637, NDOHLCFO_02267, NDOHLCFO_04415, NDOHLCFO_02557, NDOHLCFO_01593, NDOHLCFO_01040, NDOHLCFO_02994, NDOHLCFO_02638, NDOHLCFO_01900, NDOHLCFO_00364, NDOHLCFO_04582, NDOHLCFO_00519, NDOHLCFO_04013, NDOHLCFO_04012, NDOHLCFO_04583, NDOHLCFO_04581, NDOHLCFO_03674, NDOHLCFO_01653, NDOHLCFO_03485, NDOHLCFO_02118, NDOHLCFO_02827, NDOHLCFO_00518, NDOHLCFO_00705